Fructose and mannose metabolism in an organism or community that the file does not name
Subsystem of SRR9274739.asm1 (Gibbons-Lab/2021_microbiome_course_data), a genome-scale metabolic model of an organism or community that the file does not name. It holds 7 reactions and 8 genes.
The model file names no subsystems; reactions are grouped by the subsystem or pathway that their identifiers have in BiGG, VMH, KEGG or MetaCyc, so a group may be only a fragment of its pathway.

- ATP + D-Galactose => ADP + D-Galactose 6-phosphate + H+ in the cytosol. A6PAG, no gene assigned.
- CTP + D-Fructose 6-phosphate => CDP + D-Fructose 1,6-bisphosphate + H+ in the cytosol. CD6P, encoded by k141_142_69.
- D-Fructose 1-phosphate <=> Dihydroxyacetone phosphate + D-Glyceraldehyde in the cytosol. D Fructose 1 phosphate D glyceraldehyde 3 phosphate lyase (EC 4.1.2.13), encoded by k141_158_21. Rhea 30851, 30852; KEGG R02568; MetaNetX MNXR99460.
- D-Fructose 6-phosphate + ITP => D-Fructose 1,6-bisphosphate + H+ + IDP in the cytosol. ID6P, encoded by k141_142_69.
- GTP + H+ + D-Mannose 1-phosphate => GDP-D-mannose + Diphosphate in the cytosol. Mannose 1 phosphate guanylyltransferase (EC 2.7.7.13), encoded by k141_5_110 or k141_5_201 or k141_67_93. Rhea 15229, 15230; KEGG R00885; MetaNetX MNXR101375.
- NAD+ + D-Sorbitol => D-Fructose + H+ + NADH in the cytosol. D sorbitol dehydrogenase  D fructose producing (EC 1.1.1.14, 1.1.1.15), encoded by k141_115_13 or k141_147_8 or k141_16_27. Rhea 33031, 33032; KEGG R00875; MetaNetX MNXR104283.
- D-Fructose 6-phosphate + UTP => D-Fructose 1,6-bisphosphate + H+ + UDP in the cytosol. UTP:D-fructose-6-phosphate 1-phosphotransferase EC:2.7.1.11, encoded by k141_142_69. MetaNetX MNXR105312.